AGORA 1.03 Dorea longicatena DSM 13814: Vitamin B6 metabolism
Organism: Dorea longicatena DSM 13814
9 reactions and 10 genes.

- D-Erythrose 4-phosphate + Water + Nicotinamide adenine dinucleotide ⇌ 4-Phospho-D-erythronate + 2 proton + Nicotinamide adenine dinucleotide - reduced in the cytosol. Erythrose 4-phosphate dehydrogenase (EC 1.2.1.72), encoded by 411462.6.peg.1437 or 411462.6.peg.1544.
- Glyceraldehyde 3-phosphate + L-glutamine + D-ribulose 5-phosphate(2-) → L-glutamate(1-) + 3 Water + proton + hydrogenphosphate + Pyridoxal 5-phosphate in the cytosol. Pyridoxine biosynthesis glutamine amidotransferase, encoded by 411462.6.peg.2156 and 411462.6.peg.2157.
- L-glutamate(1-) + 2-Oxo-3-hydroxy-4-phosphobutanoate ⇌ 2-Oxoglutarate + O-Phospho-4-hydroxy-L-threonine in the cytosol. O-Phospho-4-hydroxy-L-threonine:2-oxoglutarate aminotransferase (EC 2.6.1.52), encoded by 411462.6.peg.647.
- Water + O-Phospho-4-hydroxy-L-threonine → 4-Hydroxy-L-threonine + hydrogenphosphate in the cytosol. 4-Hydroxy-L-threonine synthase (EC 4.2.3, 4.2.3.1), encoded by 411462.6.peg.254.
- Nicotinamide adenine dinucleotide + O-Phospho-4-hydroxy-L-threonine ⇌ 2-Amino-3-oxo-4-phosphonooxybutyrate + proton + Nicotinamide adenine dinucleotide - reduced in the cytosol. NAD-dependent threonine 4-phosphate dehydrogenase, encoded by 411462.6.peg.1828 or 411462.6.peg.1969.
- 2-Amino-3-oxo-4-phosphonooxybutyrate + proton → 3-Amino-2-oxopropyl phosphate + carbon dioxide in the cytosol. 4-hydroxythreonine-4-phosphate dehydrogenase, no gene assigned.
- ATP + Pyridoxamine → ADP + proton + Pyridoxamine 5-phosphate in the cytosol. Pyridoxamine Kinase (EC 2.7.1.35), encoded by 411462.6.peg.1654 or 411462.6.peg.517.
- ATP + Pyridoxal → ADP + proton + Pyridoxal 5-phosphate in the cytosol. Pyridoxal Kinase (EC 2.7.1.35), encoded by 411462.6.peg.1654 or 411462.6.peg.517.
- ATP + Pyridoxine → ADP + proton + Pyridoxine 5-phosphate in the cytosol. Pyridoxine Kinase (EC 2.7.1.35), encoded by 411462.6.peg.1654 or 411462.6.peg.517.

Genes: 411462.6.peg.254, 411462.6.peg.1437, 411462.6.peg.1544, 411462.6.peg.647, 411462.6.peg.1828, 411462.6.peg.1969, 411462.6.peg.2156, 411462.6.peg.2157, 411462.6.peg.1654, 411462.6.peg.517